Pyruvate metabolism - Chlamydia trachomatis J/6276tet1
KEGG pathway ctjt00620
Organism: Chlamydia trachomatis J/6276tet1 (Prokaryotes > Bacteria > Chlamydiota > Chlamydia)
Genes are placed on KEGG's reference pathway by orthology. The organism may not use every step.
Class: Metabolism > Carbohydrate metabolism

Pyruvate oxidation, pyruvate => acetyl-CoA (module M00307, complete in this genome)
1. Pyruvate + Thiamin diphosphate => 2-(alpha-Hydroxyethyl)thiamine diphosphate. Pyruvate + Thiamin diphosphate <=> 2-(alpha-Hydroxyethyl)thiamine diphosphate + CO2 (R00014, EC 1.2.4.1). Catalysed by pyruvate dehydrogenase E1 component subunit alpha: CTJTET1_01275; pyruvate dehydrogenase E1 component subunit beta: CTJTET1_01280.
2. 2-(alpha-Hydroxyethyl)thiamine diphosphate + Enzyme N6-(lipoyl)lysine <=> [Dihydrolipoyllysine-residue acetyltransferase] S-acetyldihydrolipoyllysine + Thiamin diphosphate (R03270, EC 1.2.4.1). Catalysed by pyruvate dehydrogenase E1 component subunit alpha: CTJTET1_01275; pyruvate dehydrogenase E1 component subunit beta: CTJTET1_01280.
3. [Dihydrolipoyllysine-residue acetyltransferase] S-acetyldihydrolipoyllysine <=> Acetyl-CoA + Enzyme N6-(dihydrolipoyl)lysine. Acetyl-CoA + Enzyme N6-(dihydrolipoyl)lysine <=> CoA + [Dihydrolipoyllysine-residue acetyltransferase] S-acetyldihydrolipoyllysine (R02569, EC 2.3.1.12). Catalysed by pyruvate dehydrogenase E2 component (dihydrolipoyllysine-residue acetyltransferase): CTJTET1_01285.
- Alternative to steps 1-3: Pyruvate => Acetyl-CoA. Pyruvate + CoA + NAD+ <=> Acetyl-CoA + CO2 + NADH + H+ (R00209, EC 1.2.1.104). Catalysed by pyruvate dehydrogenase E1 component subunit alpha: CTJTET1_01275; pyruvate dehydrogenase E1 component subunit beta: CTJTET1_01280; dihydrolipoyl dehydrogenase: CTJTET1_02960; pyruvate dehydrogenase E2 component (dihydrolipoyllysine-residue acetyltransferase): CTJTET1_01285.
4. Enzyme N6-(dihydrolipoyl)lysine <=> Enzyme N6-(lipoyl)lysine. Enzyme N6-(dihydrolipoyl)lysine + NAD+ <=> Enzyme N6-(lipoyl)lysine + NADH + H+ (R07618, EC 1.8.1.4). Catalysed by dihydrolipoyl dehydrogenase: CTJTET1_02960.

Further reactions
- Oxaloacetate <=> (S)-Malate. (S)-Malate + NAD+ <=> Oxaloacetate + NADH + H+ (R00342, EC 1.1.1.37). Catalysed by malate dehydrogenase: CTJTET1_01965.
- Phosphoenolpyruvate => Pyruvate. ATP + Pyruvate <=> ADP + Phosphoenolpyruvate (R00200, EC 2.7.1.40). Catalysed by pyruvate kinase: CTJTET1_01725.
- Acetyl-CoA => Malonyl-CoA. ATP + Acetyl-CoA + HCO3- <=> ADP + Orthophosphate + Malonyl-CoA (R00742, EC 6.4.1.2). Catalysed by acetyl-CoA carboxylase, biotin carboxylase subunit: CTJTET1_00645; acetyl-CoA carboxylase carboxyl transferase subunit alpha: CTJTET1_01375; acetyl-CoA carboxylase carboxyl transferase subunit beta: CTJTET1_01520; acetyl-CoA carboxylase biotin carboxyl carrier protein: CTJTET1_00640.
- Phosphoenolpyruvate => Pyruvate. Nucleoside triphosphate + Pyruvate <=> NDP + Phosphoenolpyruvate (R02320, EC 2.7.1.40). Catalysed by pyruvate kinase: CTJTET1_01725.
- Oxaloacetate <=> Phosphoenolpyruvate. GTP + Oxaloacetate <=> GDP + Phosphoenolpyruvate + CO2 (R00431, EC 4.1.1.32). Catalysed by phosphoenolpyruvate carboxykinase (GTP): CTJTET1_03800.
- Oxaloacetate <=> Phosphoenolpyruvate. ITP + Oxaloacetate <=> IDP + Phosphoenolpyruvate + CO2 (R00726, EC 4.1.1.32). Catalysed by phosphoenolpyruvate carboxykinase (GTP): CTJTET1_03800.
- (S)-Malate <=> Fumarate. (S)-Malate <=> Fumarate + H2O (R01082, EC 4.2.1.2). Catalysed by fumarate hydratase, class II: fumC (CTJTET1_04745).

Compounds on the reference map, across all species
Pyruvate; Acetyl-CoA; Acetate; Oxaloacetate; Succinate; Formate; Thiamin diphosphate; Phosphoenolpyruvate; Malonyl-CoA; Acetaldehyde; Fumarate; (S)-Malate; (S)-Lactate; Acetyl phosphate; (R)-Lactate; Acetoacetyl-CoA; (S)-Lactaldehyde; Ethanol; Methylglyoxal; (R)-Lactaldehyde; (R)-2-Hydroxybutane-1,2,4-tricarboxylate; (R)-2-Ethylmalate; alpha-Isopropylmalate; Acetylenedicarboxylate; (R)-S-Lactoylglutathione; 2-Hydroxyethylenedicarboxylate; 2-(alpha-Hydroxyethyl)thiamine diphosphate; Acetyl adenylate; 2-Propylmalate; Enzyme N6-(lipoyl)lysine; Enzyme N6-(dihydrolipoyl)lysine; [Dihydrolipoyllysine-residue acetyltransferase] S-acetyldihydrolipoyllysine

Modules complete in this genome
- Pyruvate oxidation, pyruvate => acetyl-CoA (M00307)

Related pathways
- Glycolysis / Gluconeogenesis; Citrate cycle (TCA cycle); Fatty acid biosynthesis; Alanine, aspartate and glutamate metabolism; Glycine, serine and threonine metabolism; Valine, leucine and isoleucine biosynthesis; Lysine biosynthesis; Glyoxylate and dicarboxylate metabolism; Propanoate metabolism; Nicotinate and nicotinamide metabolism
